enterocyte_VMH_v2 (Anna-cell/mimeco): Transport, Mitochondrial
Organism: Homo sapiens
39 reactions and 22 genes.
The model file names no subsystems; reactions are grouped by the subsystem or pathway that their identifiers have in BiGG, VMH, KEGG or MetaCyc, so a group may be only a fragment of its pathway.

reaction | equation | compartment | EC | gene rule | PMID
3AIB_Dtm: transport of 3aib_D into mitochondria | D-3-Amino-isobutanoate [cytosol] ⇌ D-3-Amino-isobutanoate [mitochondrion] | several | - | - | -
4ABUTtm: 4-aminobutanoate mitochondrial transport via diffusion | 4-Aminobutanoate [cytosol] ⇌ 4-Aminobutanoate [mitochondrion] | several | - | - | -
AKGMALtm: alpha-ketoglutarate/malate transporter | 2-Oxoglutarate [mitochondrion] + (S)-malate(2-) [cytosol] ⇌ 2-Oxoglutarate [cytosol] + (S)-malate(2-) [mitochondrion] | several | - | SLC25A11 | -
MALtm: malate transport, mitochondrial | (S)-malate(2-) [cytosol] + phosphate [mitochondrion] ⇌ phosphate [cytosol] + (S)-malate(2-) [mitochondrion] | several | - | SLC25A10 | -
ARGtm: arginine mitochondrial transport via ornithine carrier | H+ [mitochondrion] + L-argininium(1+) [cytosol] ⇌ H+ [cytosol] + L-argininium(1+) [mitochondrion] | several | - | SLC25A2 or SLC25A15 | -
ASPGLUm: aspartate-glutamate mitochondrial shuttle | H+ [cytosol] + L-glutamate(1-) [cytosol] + L-aspartate(1-) [mitochondrion] ⇌ L-glutamate(1-) [mitochondrion] + L-aspartate(1-) [cytosol] + H+ [mitochondrion] | several | - | SLC25A12 or SLC25A13 | -
GLUt2m: L-glutamate reversible transport via proton symport, mitochondrial | H+ [cytosol] + L-glutamate(1-) [cytosol] ⇌ L-glutamate(1-) [mitochondrion] + H+ [mitochondrion] | several | - | SLC25A18 or SLC25A12 or SLC25A22 or SLC25A13 | -
ATPtm: ADP/ATP transporter, mitochondrial | ADP [cytosol] + ATP(4-) [mitochondrion] → ATP(4-) [cytosol] + ADP [mitochondrion] | several | 2.7.4.6 | SLC25A4 or SLC25A6 or SLC25A5 | -
PCFLOPm: phosphatidylcholine flippase | H2O [cytosol] + ATP(4-) [cytosol] + Phosphatidylcholine [mitochondrion] → H+ [cytosol] + ADP [cytosol] + phosphate [cytosol] + Phosphatidylcholine [cytosol] | several | - | ATP10A | -
PSFLIPm: Phosphatidylserine flippase | H2O [cytosol] + ATP(4-) [cytosol] + Phosphatidylserine (homo sapiens) [cytosol] → H+ [cytosol] + ADP [cytosol] + phosphate [cytosol] + Phosphatidylserine (homo sapiens) [mitochondrion] | several | - | - | -
C4tmc: transport of bytyrylcarnitine into mitochondrial matrix | butyryl carnitine [cytosol] ⇌ butyryl carnitine [mitochondrion] | several | - | SLC25A20 | -
CITtbm: citrate transport, mitochondrial | Citrate [cytosol] + Phosphoenolpyruvate [mitochondrion] ⇌ Citrate [mitochondrion] + Phosphoenolpyruvate [cytosol] | several | - | SLC25A1 | -
CO2tm: CO2 transport (diffusion), mitochondrial | CO2 [cytosol] ⇌ CO2 [mitochondrion] | several | - | - | -
CRNtim: L-carnitine transport out of mitochondria via diffusion | L-Carnitine [mitochondrion] → L-Carnitine [cytosol] | several | - | SLC25A20 | -
DGSNtm: deoyguanosine transport in mitochondria | Deoxyguanosine [cytosol] ⇌ Deoxyguanosine [mitochondrion] | several | - | - | -
FE2tm: iron (II) transport | H+ [cytosol] + Fe2+ [cytosol] → H+ [mitochondrion] + Fe2+ [mitochondrion] | several | - | - | -
FUMtm: fumarate transport, mitochondrial | Fumarate [cytosol] + phosphate [mitochondrion] ⇌ phosphate [cytosol] + Fumarate [mitochondrion] | several | - | SLC25A10 | -
GLNtm: L-glutamine transport via electroneutral transporter | L-glutamine [cytosol] → L-glutamine [mitochondrion] | several | - | - | -
GLU5SAtmc: glutamate semi-aldehyde transport, mitochondrial | L-Glutamate 5-semialdehyde [mitochondrion] ⇌ L-Glutamate 5-semialdehyde [cytosol] | several | - | - | -
GLYCtm: glycerol transport | Glycerol [cytosol] ⇌ Glycerol [mitochondrion] | several | - | - | -
GLYtm: glycine passive transport to mitochondria | Glycine [cytosol] ⇌ Glycine [mitochondrion] | several | - | - | -
H2O2tm: hydrogen peroxide mitochondrial transport | Hydrogen peroxide [cytosol] ⇌ Hydrogen peroxide [mitochondrion] | several | - | - | -
H2Otm: H2O transport, mitochondrial | H2O [cytosol] ⇌ H2O [mitochondrion] | several | - | AQP8 | -
O2tm: O2 transport (diffusion) | O2 [cytosol] ⇌ O2 [mitochondrion] | several | - | - | -
OCCOAtm: Octanoyl-CoA transport, diffusion | Octanoyl-CoA (n-C8:0CoA) [cytosol] → Octanoyl-CoA (n-C8:0CoA) [mitochondrion] | several | - | - | -
PE_HStm: phosphatidylethanolamine scramblase | phosphatidylethanolamine [cytosol] ⇌ phosphatidylethanolamine [mitochondrion] | several | - | - | -
PHEMEtm: Heme transport to cytosol | Protoheme [mitochondrion] ⇌ Protoheme [cytosol] | several | - | - | -
PIt2m: phosphate transporter, mitochondrial | H+ [cytosol] + phosphate [cytosol] ⇌ H+ [mitochondrion] + phosphate [mitochondrion] | several | - | SLC25A3 or SLC25A3 or SLC25A3 or SLC25A3 | -
PPItm: diphopshate transporter, mitochondrial | Diphosphate [cytosol] ⇌ Diphosphate [mitochondrion] | several | - | - | -
SARCStm: Sarcosine transport (mitochondrial) | Sarcosine [cytosol] → Sarcosine [mitochondrion] | several | - | - | -
THFtm: 5,6,7,8-Tetrahydrofolate transport, diffusion, mitochondrial | 5,6,7,8-Tetrahydrofolate [cytosol] ⇌ 5,6,7,8-Tetrahydrofolate [mitochondrion] | several | - | - | -
THYMDtm: thymd transport | Thymidine [cytosol] ⇌ Thymidine [mitochondrion] | several | - | SLC29A1 | -
q10h2tc: transport of ubiquinol into cytosol | Ubiquinol-10 [mitochondrion] ⇌ Ubiquinol-10 [cytosol] | several | - | - | -
q10tm: transport of ubiquinone into mitochondria | ubiquinone-10 [cytosol] ⇌ ubiquinone-10 [mitochondrion] | several | - | - | -
r0801: Mitochondrial Carrier (MC) TCDB:2.A.29.21.1 | GTP [cytosol] + GDP [mitochondrion] ⇌ GDP [cytosol] + GTP [mitochondrion] | several | - | ALDH1A3 or ALDH3A1 or ALDH3B1 or ALDH3B2 or U37519.1 | -
r0950: Facilitated diffusion | dGMP [mitochondrion] → dGMP [cytosol] | several | - | - | -
r1435: Transport reaction | L-serine [cytosol] → L-serine [mitochondrion] | several | - | - | -
CITRtm: citrulline mitochondrial transport via proton antiport | L-citrulline [mitochondrion] ⇌ L-citrulline [cytosol] | several | - | SLC25A2 or SLC25A15 | -
ORNt4m: ornithine mitochondrial transport exchange with citruline | H+ [cytosol] + Ornithine [mitochondrion] + L-citrulline [cytosol] ⇌ H+ [mitochondrion] + Ornithine [cytosol] + L-citrulline [mitochondrion] | several | - | SLC25A15 or SLC25A2 | -